output_orthofinder_from_LF82 (PaulineGHG/aucomana): TCA cycle I (prokaryotic)
Organism: an organism or community that the file does not name
10 reactions and 12 genes.

reaction | equation | compartment | EC | gene rule | PMID
FUMHYDR-RXN: Fumarate hydratase class II | (S)-malate <=> H2O + fumarate | cytosol | - | (ECIAI1_4352) or (ECIAI1_1662) or (ECIAI1_1663) | -
RXN-14971: Succinate dehydrogenase hydrophobic membrane anchor | an electron-transfer quinone + succinate <=> an electron-transfer quinol + fumarate | cytosol | - | ECIAI1_0696 | -
MALATE-DEHYDROGENASE-ACCEPTOR-RXN: Malate:quinone oxidoreductase | an electron-transfer quinone + (S)-malate <=> an electron-transfer quinol + oxaloacetate | cytosol | - | ECIAI1_2294 | -
CITSYN-RXN: Citrate synthase | acetyl-CoA + H2O + oxaloacetate => citrate + CoA + H+ | cytosol | - | ECIAI1_0694 | -
ACONITATEDEHYDR-RXN: aconitate hydratase 2 | citrate <=> cis-aconitate + H2O | cytosol | - | (ECIAI1_1299) or (ECIAI1_0116) | -
ACONITATEHYDR-RXN: cis-aconitate hydratase | cis-aconitate + H2O <=> D-threo-isocitrate | cytosol | - | (ECIAI1_1299) or (ECIAI1_0116) | -
ISOCITDEH-RXN: Isocitrate dehydrogenase [NadP] | D-threo-isocitrate + NADP+ <=> 2-oxoglutarate + CO2 + NADPH | cytosol | - | ECIAI1_1174 | -
2OXOGLUTARATEDEH-RXN: 2-oxoglutarate dehydrogenase complex | 2-oxoglutarate + CoA + NAD+ => succinyl-CoA + CO2 + NADH | cytosol | - | ECIAI1_0699 | -
SUCCCOASYN-RXN: Succinyl-CoA ligase [adP-forming] subunit alpha | succinate + CoA + ATP <=> succinyl-CoA + ADP + phosphate | cytosol | - | ECIAI1_0702 | -
MALATE-DEH-RXN: Malate dehydrogenase | (S)-malate + NAD+ <=> oxaloacetate + NADH + H+ | cytosol | - | ECIAI1_3378 | -

Genes: ECIAI1_0699, ECIAI1_1299, ECIAI1_0116, ECIAI1_0694, ECIAI1_4352, ECIAI1_1662, ECIAI1_1663, ECIAI1_1174, ECIAI1_3378, ECIAI1_2294, ECIAI1_0696, ECIAI1_0702